One subsystem of SRR9219895.asm1 (Gibbons-Lab/2021_microbiome_course_data), a genome-scale metabolic model of an organism or community that the file does not name: 7 reactions and 11 genes.
The model file names no subsystems; reactions are grouped by the subsystem or pathway that their identifiers have in BiGG, VMH, KEGG or MetaCyc, so a group may be only a fragment of its pathway.

1. CD6P
   CTP + D-Fructose 6-phosphate => CDP + D-Fructose 1,6-bisphosphate + H+  (cytosol)
   Genes: k141_61_2

2. D Fructose 1 phosphate D glyceraldehyde 3 phosphate lyase, EC 4.1.2.13
   D-Fructose 1-phosphate <=> Dihydroxyacetone phosphate + D-Glyceraldehyde  (cytosol)
   Genes: k141_193_1 or k141_22_6 or k141_83_10
   Rhea 30851, 30852; KEGG R02568; MetaNetX MNXR99460

3. ID6P
   D-Fructose 6-phosphate + ITP => D-Fructose 1,6-bisphosphate + H+ + IDP  (cytosol)
   Genes: k141_61_2

4. Mannose 1 phosphate guanylyltransferase, EC 2.7.7.13
   GTP + H+ + D-Mannose 1-phosphate => GDP-D-mannose + Diphosphate  (cytosol)
   Genes: k141_173_27 or k141_187_20
   Rhea 15229, 15230; KEGG R00885; MetaNetX MNXR101375

5. L-rhamnose transport via proton symport
   H+ [extracellular space] + L-Rhamnose [extracellular space] => H+ [cytosol] + L-Rhamnose [cytosol]
   Genes: k141_171_18
   Rhea 29947, 29948; MetaNetX MNXR104041

6. D sorbitol dehydrogenase  D fructose producing, EC 1.1.1.14, 1.1.1.15
   NAD+ + D-Sorbitol => D-Fructose + H+ + NADH  (cytosol)
   Genes: k141_33_130 or k141_34_8 or k141_38_18 or k141_52_69
   Rhea 33031, 33032; KEGG R00875; MetaNetX MNXR104283

7. UTP:D-fructose-6-phosphate 1-phosphotransferase EC:2.7.1.11
   D-Fructose 6-phosphate + UTP => D-Fructose 1,6-bisphosphate + H+ + UDP  (cytosol)
   Genes: k141_61_2
   MetaNetX MNXR105312

Genes: k141_61_2, k141_193_1, k141_22_6, k141_83_10, k141_173_27, k141_187_20, k141_171_18, k141_33_130, k141_34_8, k141_38_18, k141_52_69

Subsystem: Fructose and mannose metabolism